SRR9275368.asm1 (Gibbons-Lab/2021_microbiome_course_data): Methylglyoxal Metabolism
Organism: an organism or community that the file does not name
4 reactions and 8 genes.
The model file names no subsystems; reactions are grouped by the subsystem or pathway that their identifiers have in BiGG, VMH, KEGG or MetaCyc, so a group may be only a fragment of its pathway.

- Dihydroxyacetone phosphate => Methylglyoxal + Phosphate in the cytosol. Methylglyoxal synthase (EC 4.2.3.3), encoded by k141_114_62 (can also be spontaneous).
- H+ + Methylglyoxal + NADPH => Acetol cytosol + NADP+ in the cytosol. Aldose reductase (methylglyoxal) (EC 1.1.1.-), encoded by k141_163_97 or k141_1_130 or k141_300_123 or k141_300_131 or k141_300_175 or k141_316_194.
- H+ + Methylglyoxal + NADH => D-Lactaldehyde + NAD+ in the cytosol. D-Lactaldehyde:NAD+ 1-oxidoreductase (EC 1.1.1.78, 1.1.1.79), encoded by k141_300_123 or k141_316_194.
- H+ + D-Lactaldehyde + NADH <=> (R)-Propane-1,2-diol + NAD+ in the cytosol. Lacaldehyde reductase (R-propane-1,2-diol forming) (EC 1.1.1.77), encoded by k141_114_37 or k141_316_194.

Genes: k141_163_97, k141_1_130, k141_300_123, k141_300_131, k141_300_175, k141_316_194, k141_114_37, k141_114_62